One subsystem of . (ModelSEED/MicrobiomeNotebooks), a genome-scale metabolic model of Bacteroides ovatus ATCC 8483: 17 reactions and 22 genes.
The model file names no subsystems; reactions are grouped by the subsystem or pathway that their identifiers have in BiGG, VMH, KEGG or MetaCyc, so a group may be only a fragment of its pathway.

1. acetyl-CoA:L-serine O-acetyltransferase, EC 2.3.1.30
   Acetyl-CoA + L-Serine => CoA + O-Acetyl-L-serine  (cytosol)
   Genes: EMALNL_05665

2. O3-acetyl-L-serine:hydrogen-sulfide 2-amino-2-carboxyethyltransferase, EC 2.5.1.47, 2.5.1.65
   H2S + O-Acetyl-L-serine => Acetate + L-Cysteine  (cytosol)
   Genes: EMALNL_04780 or EMALNL_23540

3. L-Cysteine:2-oxoglutarate aminotransferase, EC 2.6.1.1, 2.6.1.3
   2-Oxoglutarate + L-Cysteine <=> L-Glutamate + Mercaptopyruvate  (cytosol)
   Genes: EMALNL_00915 or EMALNL_06450 or EMALNL_08070 or EMALNL_09200 or EMALNL_16665 or EMALNL_21795

4. L-Cysteate:2-oxoglutarate aminotransferase, EC 2.6.1.1
   2-Oxoglutarate + L-Cysteate <=> L-Glutamate + 3-Sulfopyruvate  (cytosol)
   Genes: EMALNL_00915 or EMALNL_06450 or EMALNL_08070 or EMALNL_09200 or EMALNL_16665 or EMALNL_21795

5. O-Succinyl-L-homoserine succinate-lyase (adding cysteine), EC 2.5.1.48, 4.2.99.9
   L-Cysteine + O-Succinyl-L-homoserine => Succinate + H+ + (2R)-2-azaniumyl-4-{[(2R)-2-azaniumyl-2-carboxylatoethyl]sulfanyl}butanoate  (cytosol)
   Genes: EMALNL_00790 or EMALNL_13570 or EMALNL_23710

6. L-cysteine hydrogen-sulfide-lyase (adding sulfite; L-cysteate-forming), EC 4.4.1.10
   Sulfite + L-Cysteine => H+ + H2S + L-Cysteate  (cytosol)

7. O4-succinyl-L-homoserine:hydrogen sulfide S-(3-amino-3-carboxypropyl)transferase, EC 2.5.1.-, 2.5.1.48
   H2S + O-Succinyl-L-homoserine => Succinate + Homocysteine  (cytosol)
   Genes: EMALNL_00790 or EMALNL_13570 or EMALNL_23710

8. 5-Methyltetrahydrofolate:L-homocysteine S-methyltransferase, EC 2.1.1.13
   Homocysteine + 5-Methyltetrahydrofolate <=> L-Methionine + Tetrahydrofolate  (cytosol)
   Genes: EMALNL_14295 or EMALNL_14580 or EMALNL_14940

9. ATP:L-methionine S-adenosyltransferase, EC 2.5.1.6
   H2O + ATP + L-Methionine => Phosphate + PPi + S-Adenosyl-L-methionine + H+  (cytosol)
   Genes: EMALNL_05435

10. L-methionine:oxidized-thioredoxin S-oxidoreductase, EC 1.8.4.13, 1.8.4.14
   H2O + L-Methionine + trdox <=> L-Methionine S-oxide + trdrd  (cytosol)
   Genes: EMALNL_02180 or EMALNL_23315

11. O-acetyl-L-homoserine acetate-lyase (L-homocysteine forming)
   H2S2O3 + O-Acetyl-L-homoserine + trdrd => Acetate + H+ + Sulfite + Homocysteine + trdox  (cytosol)
   Genes: EMALNL_00790 or EMALNL_13570 or EMALNL_23710

12. O-acetyl-L-homoserine:hydrogen sulfide S-(3-amino-3-carboxypropyl)transferase, EC 2.5.1.49, 4.2.99.10
   H2S + O-Acetyl-L-homoserine => Acetate + Homocysteine  (cytosol)
   Genes: EMALNL_00790 or EMALNL_13570 or EMALNL_23710

13. Methylthioadenosine methylthioribohydrolase, EC 3.2.2.16, 3.2.2.9
   H2O + 5-Methylthioadenosine <=> Adenine + 5-Methylthio-D-ribose  (cytosol)
   Genes: EMALNL_12305 and EMALNL_12305

14. S-Adenosyl-L-homocysteine homocysteinylribohydrolase, EC 3.2.2.9
   H2O + S-Adenosyl-homocysteine <=> Adenine + S-Ribosylhomocysteine  (cytosol)
   Genes: EMALNL_12305

15. S-Adenosyl-L-homocysteine hydrolase, EC 3.3.1.1
   H2O + S-Adenosyl-homocysteine => Homocysteine + Adenosine  (cytosol)
   Genes: EMALNL_03250

16. Succinyl-CoA:L-homoserine O-succinyltransferase, EC 2.3.1.46
   Succinyl-CoA + L-Homoserine => CoA + O-Succinyl-L-homoserine  (cytosol)
   Genes: EMALNL_00905

17. 3-Sulfino-L-alanine 4-carboxy-lyase, EC 4.1.1.12
   H+ + 3-Sulfinoalanine <=> L-Alanine + Sulfur dioxide  (cytosol)
   Genes: EMALNL_18530

Genes: EMALNL_05665, EMALNL_12305, EMALNL_04780, EMALNL_23540, EMALNL_00790, EMALNL_13570, EMALNL_23710, EMALNL_05435, EMALNL_00915, EMALNL_06450, EMALNL_08070, EMALNL_09200, EMALNL_16665, EMALNL_21795, EMALNL_02180, EMALNL_23315, EMALNL_14295, EMALNL_14580, EMALNL_14940, EMALNL_03250, EMALNL_00905, EMALNL_18530

Subsystem: Cysteine and methionine metabolism